ecModel_batch (SysBioChalmers/EnzymeConstrained_humanModels): Fatty acid elongation (odd-chain)
Organism: Homo sapiens
36 reactions and 10 genes.

1. (arm)
   H+ + heptadecanoyl-CoA + malonyl-CoA => pmet_HMR_2259  (cytosol)
   Genes: ELOVL5 or ELOVL1 or ELOVL6

2. (No1)
   0.00010288 prot_Q9NYP7 [extracellular] + pmet_HMR_2259 [cytosol] => 3-oxononadecanoyl-CoA [cytosol] + CO2 [cytosol] + CoA [cytosol]
   Genes: ELOVL5

3. (No1)
   3-oxononadecanoyl-CoA [cytosol] + H+ [cytosol] + NADPH [cytosol] + 4.7893e-05 prot_Q53GQ0 [extracellular] => 3-hydroxynonadecanoyl-CoA [cytosol] + NADP+ [cytosol]
   Genes: HSD17B12

4. (arm)
   3-hydroxynonadecanoyl-CoA => pmet_HMR_2261  (cytosol)
   Genes: HACD3 or HIGD2A or HACD1 or HACD4 or HACD2

5. (No1)
   6.6138e-11 prot_Q9P035 [extracellular] + pmet_HMR_2261 [cytosol] => (2E)-nonadecenoyl-CoA [cytosol] + H2O [cytosol]
   Genes: HACD3

6. (No1)
   (2E)-nonadecenoyl-CoA [cytosol] + H+ [cytosol] + NADPH [cytosol] + 0.0016244 prot_Q9NZ01 [extracellular] => NADP+ [cytosol] + nonadecanoyl-CoA [cytosol]
   Genes: TECR

7. (arm)
   H+ + malonyl-CoA + nonadecanoyl-CoA => pmet_HMR_2263  (cytosol)
   Genes: ELOVL5 or ELOVL1 or ELOVL6

8. (No1)
   0.00010288 prot_Q9NYP7 [extracellular] + pmet_HMR_2263 [cytosol] => 3-oxoheneicosanoyl-CoA [cytosol] + CO2 [cytosol] + CoA [cytosol]
   Genes: ELOVL5

9. (No1)
   3-oxoheneicosanoyl-CoA [cytosol] + H+ [cytosol] + NADPH [cytosol] + 4.7893e-05 prot_Q53GQ0 [extracellular] => 3-hydroxyheneicosanoyl-CoA [cytosol] + NADP+ [cytosol]
   Genes: HSD17B12

10. (arm)
   3-hydroxyheneicosanoyl-CoA => pmet_HMR_2265  (cytosol)
   Genes: HACD3 or HIGD2A or HACD1 or HACD4 or HACD2

11. (No1)
   6.6138e-11 prot_Q9P035 [extracellular] + pmet_HMR_2265 [cytosol] => (2E)-heneicosenoyl-CoA [cytosol] + H2O [cytosol]
   Genes: HACD3

12. (No1)
   (2E)-heneicosenoyl-CoA [cytosol] + H+ [cytosol] + NADPH [cytosol] + 0.0016244 prot_Q9NZ01 [extracellular] => heneicosanoyl-CoA [cytosol] + NADP+ [cytosol]
   Genes: TECR

13. (arm)
   H+ + heneicosanoyl-CoA + malonyl-CoA => pmet_HMR_2267  (cytosol)
   Genes: ELOVL5 or ELOVL1 or ELOVL6

14. (No1)
   0.00010288 prot_Q9NYP7 [extracellular] + pmet_HMR_2267 [cytosol] => 3-oxotricosanoyl-CoA [cytosol] + CO2 [cytosol] + CoA [cytosol]
   Genes: ELOVL5

15. (No1)
   3-oxotricosanoyl-CoA [cytosol] + H+ [cytosol] + NADPH [cytosol] + 4.7893e-05 prot_Q53GQ0 [extracellular] => 3-hydroxytricosanoyl-CoA [cytosol] + NADP+ [cytosol]
   Genes: HSD17B12

16. (arm)
   3-hydroxytricosanoyl-CoA => pmet_HMR_2269  (cytosol)
   Genes: HACD3 or HIGD2A or HACD1 or HACD4 or HACD2

17. (No1)
   6.6138e-11 prot_Q9P035 [extracellular] + pmet_HMR_2269 [cytosol] => (2E)-tricosenoyl-CoA [cytosol] + H2O [cytosol]
   Genes: HACD3

18. (No1)
   (2E)-tricosenoyl-CoA [cytosol] + H+ [cytosol] + NADPH [cytosol] + 0.0016244 prot_Q9NZ01 [extracellular] => NADP+ [cytosol] + tricosanoyl-CoA [cytosol]
   Genes: TECR

19. (No2)
   6.6138e-11 prot_Q9BW72 [extracellular] + pmet_HMR_2269 [cytosol] => (2E)-tricosenoyl-CoA [cytosol] + H2O [cytosol]
   Genes: HIGD2A

20. (No3)
   6.6138e-11 prot_B0YJ81 [extracellular] + pmet_HMR_2269 [cytosol] => (2E)-tricosenoyl-CoA [cytosol] + H2O [cytosol]
   Genes: HACD1

21. (No4)
   6.6138e-11 prot_Q5VWC8 [extracellular] + pmet_HMR_2269 [cytosol] => (2E)-tricosenoyl-CoA [cytosol] + H2O [cytosol]
   Genes: HACD4

22. (No5)
   6.6138e-11 prot_Q6Y1H2 [extracellular] + pmet_HMR_2269 [cytosol] => (2E)-tricosenoyl-CoA [cytosol] + H2O [cytosol]
   Genes: HACD2

23. (No2)
   0.00010288 prot_Q9BW60 [extracellular] + pmet_HMR_2267 [cytosol] => 3-oxotricosanoyl-CoA [cytosol] + CO2 [cytosol] + CoA [cytosol]
   Genes: ELOVL1

24. (No3)
   0.00010288 prot_Q9H5J4 [extracellular] + pmet_HMR_2267 [cytosol] => 3-oxotricosanoyl-CoA [cytosol] + CO2 [cytosol] + CoA [cytosol]
   Genes: ELOVL6

25. (No2)
   6.6138e-11 prot_Q9BW72 [extracellular] + pmet_HMR_2265 [cytosol] => (2E)-heneicosenoyl-CoA [cytosol] + H2O [cytosol]
   Genes: HIGD2A

26. (No3)
   6.6138e-11 prot_B0YJ81 [extracellular] + pmet_HMR_2265 [cytosol] => (2E)-heneicosenoyl-CoA [cytosol] + H2O [cytosol]
   Genes: HACD1

27. (No4)
   6.6138e-11 prot_Q5VWC8 [extracellular] + pmet_HMR_2265 [cytosol] => (2E)-heneicosenoyl-CoA [cytosol] + H2O [cytosol]
   Genes: HACD4

28. (No5)
   6.6138e-11 prot_Q6Y1H2 [extracellular] + pmet_HMR_2265 [cytosol] => (2E)-heneicosenoyl-CoA [cytosol] + H2O [cytosol]
   Genes: HACD2

29. (No2)
   0.00010288 prot_Q9BW60 [extracellular] + pmet_HMR_2263 [cytosol] => 3-oxoheneicosanoyl-CoA [cytosol] + CO2 [cytosol] + CoA [cytosol]
   Genes: ELOVL1

30. (No3)
   0.00010288 prot_Q9H5J4 [extracellular] + pmet_HMR_2263 [cytosol] => 3-oxoheneicosanoyl-CoA [cytosol] + CO2 [cytosol] + CoA [cytosol]
   Genes: ELOVL6

31. (No2)
   6.6138e-11 prot_Q9BW72 [extracellular] + pmet_HMR_2261 [cytosol] => (2E)-nonadecenoyl-CoA [cytosol] + H2O [cytosol]
   Genes: HIGD2A

32. (No3)
   6.6138e-11 prot_B0YJ81 [extracellular] + pmet_HMR_2261 [cytosol] => (2E)-nonadecenoyl-CoA [cytosol] + H2O [cytosol]
   Genes: HACD1

33. (No4)
   6.6138e-11 prot_Q5VWC8 [extracellular] + pmet_HMR_2261 [cytosol] => (2E)-nonadecenoyl-CoA [cytosol] + H2O [cytosol]
   Genes: HACD4

34. (No5)
   6.6138e-11 prot_Q6Y1H2 [extracellular] + pmet_HMR_2261 [cytosol] => (2E)-nonadecenoyl-CoA [cytosol] + H2O [cytosol]
   Genes: HACD2

35. (No2)
   0.00010288 prot_Q9BW60 [extracellular] + pmet_HMR_2259 [cytosol] => 3-oxononadecanoyl-CoA [cytosol] + CO2 [cytosol] + CoA [cytosol]
   Genes: ELOVL1

36. (No3)
   0.00010288 prot_Q9H5J4 [extracellular] + pmet_HMR_2259 [cytosol] => 3-oxononadecanoyl-CoA [cytosol] + CO2 [cytosol] + CoA [cytosol]
   Genes: ELOVL6

Genes: ELOVL5, ELOVL1, ELOVL6, HSD17B12, HACD3, HIGD2A, HACD1, HACD4, HACD2, TECR